Miscellaneous in Pseudomonas aeruginosa NCMG1179
Subsystem of AGORA2 Pseudomonas aeruginosa NCMG1179, a genome-scale metabolic model of Pseudomonas aeruginosa NCMG1179, version 2.01. It holds 20 reactions and 54 genes.
Reactions are grouped by the subsystem they have in other AGORA2 strains.

reaction | equation | compartment | EC | gene rule | PMID
2OALDOR: 2-Oxoaldehyde:NAD+ 2-oxidoreductase | 2-Oxoaldehyde + H2O + NAD+ ⇌ 2-Oxocarboxylate + 2 H+ + NADH | cytoplasm | - | WP_003159846.1 or WP_003160235.1 | -
AAMNAOR: alpha-amino acid:NADP+ oxidoreductase (deaminating) | alpha-Amino acid + H2O + NADP+ ⇌ 2-Oxocarboxylate + NADPH + Ammonium | cytoplasm | - | WP_003091859.1 or NCGM1179_RS20490 | -
LAAOR: L-amino-aicd:NAD+ oxidoreductase (deaminating) | H2O + L-2-Amino acid + NAD+ ⇌ 2-Oxocarboxylate + NADH + Ammonium | cytoplasm | - | NCGM1179_RS20490 or WP_003091859.1 | -
AMDH: Amide hydrolase | Amide + H2O ⇌ R total + Ammonium | cytoplasm | - | WP_003100077.1 or WP_003106035.1 or NCGM1179_RS26490 or NCGM1179_RS25565 or NCGM1179_RS04050 or NCGM1179_RS24780 or NCGM1179_RS13720 or NCGM1179_RS22970 | -
CSDPGS: cyclic 2,3-diphosphoglycerate synthase | 2,3-bisphosphonato-D-glycerate(5-) + ATP + H+ ⇌ ADP + Cyclic 2,3-bisphospho-D-glycerate + phosphate | cytoplasm | - | WP_003098560.1 or NCGM1179_RS03905 | -
GLYALDPP: D-Glyceraldehyde 3-phosphate phosphatase | L-arginine + Glyceraldehyde 3-phosphate ⇌ H+ + L-N2-(2-Carboxyethyl)arginine + phosphate | cytoplasm | - | WP_003094332.1 or NCGM1179_RS30510 | -
H2CO3D: Carboxylic Acid Dissociation | CO2 + H2O ⇌ H+ + Bicarbonate | cytoplasm | 4.2.1.1 | NCGM1179_RS24090 or WP_003095021.1 or NCGM1179_RS29280 or WP_003107081.1 or NCGM1179_RS12705 or WP_003083701.1 or WP_003159980.1 | -
HMR_9492: Peptidylproline Cis-Trans-Isomerase | Peptidylproline-(Omega=0) ⇌ Peptidylproline-(Omega=180) | cytoplasm | 5.2.1.8 | WP_003160821.1 or WP_003161071.1 | -
HMR_9498: Methylated-DNA-[Protein]-Cysteine S-Methyltransferase | Protein-L-Cysteine + Dna-Containing-6-O-Methylguanine ⇌ Protein-S-Methyl-L-Cysteine + Dna-Containing-Guanine | cytoplasm | 2.1.1.63 | WP_003160570.1 or NCGM1179_RS17305 | -
HMR_9532: Peptide-L-Aspartate, 2-Oxoglutarate:Oxygen Oxidoreductase (3-Hydroxylating) | Peptide-L-Aspartate + 2-Oxoglutarate + O2 → Peptide-3-Hydroxy-L-Aspartate + CO2 + Succinate | cytoplasm | 1.14.11.16 | WP_003160254.1 | -
HMR_9549: S-Adenosyl-L-Methionine:2- (3-Carboxy-3-Aminopropyl)-L-Histidine Methyltransferase | Peptide-2-[3-Carboxy-3-(Methylammonio)Propyl]-L-Histidine + S-Adenosyl-L-homocysteine + H+ ⇌ Peptide-2-(3-Carboxy-3-Aminopropyl)-L-Histidine + S-Adenosyl-L-methionine | cytoplasm | 2.1.1.98 | WP_003161192.1 or WP_003101947.1 | -
OHNADOR: alcohol:NAD+ oxidoreductase | 2-Hydroxymethylnaphthalene + NAD+ ⇌ 2-Naphthaldehyde + H+ + NADH | cytoplasm | - | NCGM1179_RS08050 or NCGM1179_RS12390 or NCGM1179_RS13970 or NCGM1179_RS25370 or NCGM1179_RS13615 or WP_003113628.1 or WP_003120574.1 or NCGM1179_RS13000 or NCGM1179_RS26590 or WP_029610137.1 | -
OHOR: alcohol:NAD+ oxidoreductase | 1-Hydroxymethylnaphthalene + NAD+ ⇌ 1-Naphthaldehyde + H+ + NADH | cytoplasm | - | WP_029610137.1 or NCGM1179_RS26590 or NCGM1179_RS13000 or WP_003120574.1 or WP_003113628.1 or NCGM1179_RS13615 or NCGM1179_RS25370 or NCGM1179_RS08050 or NCGM1179_RS12390 or NCGM1179_RS13970 | -
OPMEPH: Orthophosphoric-monoester phosphohydrolase (alkaline optimum) | H2O + Phosphate monoester ⇌ H+ + alcohol + phosphate | cytoplasm | - | WP_003143075.1 | -
POHNADOR: primary_alcohol:NAD+ oxidoreductase | Primary alcohol + NAD+ ⇌ Aldehyde + H+ + NADH | cytoplasm | - | WP_029610137.1 or NCGM1179_RS26590 or NCGM1179_RS13000 or WP_003120574.1 or WP_003113628.1 or NCGM1179_RS13615 or NCGM1179_RS25370 or NCGM1179_RS08050 or NCGM1179_RS13970 or NCGM1179_RS12390 | -
ALDOR: Aldehyde:oxygen oxidoreductase | Aldehyde + H2O + O2 → R total + Hydrogen peroxide + H+ | cytoplasm | - | WP_003160090.1 | -
PPH: [Acetyl-CoA carboxylase] phosphate phosphohydrolase | [Acetyl-CoA carboxylase] phosphate + H2O ⇌ [Acetyl-CoA carboxylase] + H+ + phosphate | cytoplasm | - | WP_003159372.1 or WP_003093032.1 | -
PRDX: Peroxidase (Multiple Substrates) | Hydrogen peroxide + methanol → formaldehyde + 2 H2O | cytoplasm | 1.11.1.21, 1.11.1.6, 1.11.1.7 | WP_003160121.1 or NCGM1179_RS13160 or WP_003103909.1 or WP_003094881.1 or NCGM1179_RS00545 or NCGM1179_RS29665 or NCGM1179_RS12145 or WP_003092073.1 or WP_003099129.1 or WP_003102302.1 | -
SOHOR: Secondary_alcohol:NAD+ oxidoreductase | Secondary alcohol + NAD+ ⇌ H+ + Ketone + NADH | cytoplasm | - | WP_003113628.1 or NCGM1179_RS13615 or NCGM1179_RS25370 or NCGM1179_RS13970 or NCGM1179_RS12390 or NCGM1179_RS08050 or WP_029610137.1 or NCGM1179_RS26590 or NCGM1179_RS13000 or WP_003120574.1 | -
r0644: (S)-Methylmalonate Semialdehyde:Oxygen Oxidoreductase Valine, Leucine And Isoleucine Degradation | Methylmalonate + Hydrogen peroxide + H+ ⇌ 2-methyl-3-oxopropanoate + H2O + O2 | cytoplasm | 1.2.3.1 | WP_003160090.1 | -